One subsystem of cerevisiaeMod1aAccoa (notblank/Sacaromises-B-and-C), a genome-scale metabolic model of Saccharomyces cerevisiae S288C: 5 reactions and 6 genes.
The model file names no subsystems; reactions are grouped by the subsystem or pathway that their identifiers have in BiGG, VMH, KEGG or MetaCyc, so a group may be only a fragment of its pathway.

1. Allantoinase, EC 3.5.2.5
   Allantoin + H2O ⇌ Allantoate + H+  (cytosol)
   Genes: DAL1 [YIR027C]

2. Nitrilase, EC 3.5.5.1
   2 H2O + Indole 3 acetonitrile → Indole 3 acetate + Ammonium  (cytosol)
   Genes: NIT1 [YIL164C] or NIT3 [YLR351C] or NIT2 [YJL126W]

3. Ureidoglycolate hydrolase, EC 3.5.1.116, 3.5.3.19
   H2O + 2 H+ + (-)-Ureidoglycolate ⇌ CO2 + Glyoxylate + 2 Ammonium  (cytosol)
   Genes: DAL3 [YIR032C]

4. Urea carboxylase, EC 6.3.4.6
   ATP + Bicarbonate + Urea ⇌ ADP + Allophanate + H+ + Phosphate  (cytosol)
   Genes: DUR12 [YBR208C]

5. Allophanate hydrolase, EC 3.5.1.54
   Allophanate + H2O + 3 H+ → 2 CO2 + 2 Ammonium  (cytosol)
   Genes: DUR12 [YBR208C]

Genes: DAL1, DUR12, NIT1, NIT3, NIT2, DAL3

Subsystem: Nitrogen metabolism